KBase model GCF_000058485.1: Sulfur metabolism
Organism: Frankia alni ACN14a
3 reactions and 6 genes.
The model file names no subsystems; reactions are grouped by the subsystem or pathway that their identifiers have in BiGG, VMH, KEGG or MetaCyc, so a group may be only a fragment of its pathway.

- APS + trdrd -> AMP + H+ + Sulfite + trdox in the cytosol. AMP,sulfite:thioredoxin-disulfide oxidoreductase(adenosine-5'-phosphosulfate-forming) (EC 1.8.4.10), encoded by FRAAL_RS04385.
- 3-phosphoadenylylsulfate + trdrd -> Adenosine 3-5-bisphosphate + H+ + Sulfite + trdox in the cytosol. adenosine 3',5'-bisphosphate,sulfite:oxidized-thioredoxin oxidoreductase (3'-phosphoadenosine-5'-phosphosulfate -forming) (EC 1.8.4.8), encoded by FRAAL_RS04385.
- O2 + FMNH2 + methanesulfonate -> H2O + FMN + Formaldehyde + H+ + Sulfite in the cytosol. FMNH2-dependent monooxygenase (methanesulfonate) (EC 1.14.14.34), encoded by FRAAL_RS19380 and FRAAL_RS23210 and FRAAL_RS16920 and FRAAL_RS21080 and FRAAL_RS10845.